One subsystem of EMBL GEMs Rubrobacter xylanophilus DSM 9941, a genome-scale metabolic model of Rubrobacter xylanophilus DSM 9941: 3 reactions and 5 genes.
The model file names no subsystems; reactions are grouped by the subsystem or pathway that their identifiers have in BiGG, VMH, KEGG or MetaCyc, so a group may be only a fragment of its pathway.

- H+ [periplasm] + 3 Hydroxyphenylacetic acid [periplasm] -> H+ [cytosol] + 3 Hydroxyphenylacetic acid [cytosol]. HPA permease, encoded by WP_011564707.1 or WP_011565416.1.
- H+ + Nicotinamide adenine dinucleotide - reduced + O2 + 3 Hydroxyphenylacetic acid -> H2O + Nicotinamide adenine dinucleotide + 3-4-Dihydroxyphenylacetate in the cytosol. HPA monooxygenase (EC 1.14.14.9), encoded by WP_011564827.1 and WP_011564828.1.
- Phenylacetic acid [extracellular space] <-> Phenylacetic acid [periplasm]. Phenylacetic acid transport via outer membrane porin, encoded by WP_011564702.1.

Subsystem: Aromatic Acid Breakdown